C5-branched dibasic acid metabolism in Saccharomyces cerevisiae S288C
Subsystem of The Consensus Genome-Scale Metabolic Model of Yeast (vttresearch/Comp2GPR), a genome-scale metabolic model of Saccharomyces cerevisiae S288C. It holds 5 reactions and 5 genes.

- ATP + CoA + itaconate ⇌ ADP + itaconyl-CoA + phosphate in the mitochondrion. itaconate-CoA ligase (ADP-forming) (EC 6.2.1.5), encoded by LSC2 and LSC1. PMID 9874242.
- cis-aconitate ⇌ trans-aconitate in the mitochondrion. spontaneous cis-aconitate(3-) to trans-aconitate, no gene assigned. PMID 11329290.
- cis-aconitate ⇌ trans-aconitate in the cytoplasm. spontaneous cis-aconitate(3-) to trans-aconitate, no gene assigned. PMID 11329290.
- S-adenosyl-L-methionine + trans-aconitate → (2E)-3-(methoxycarbonyl)pent-2-enedioic acid + S-adenosyl-L-homocysteine in the cytoplasm. trans-aconitate 3-methyltransferase (EC 2.1.1.145), encoded by TMT1 or CRG1. PMID 15147181.
- 4-hydroxy-4-methyl-2-oxoglutarate ⇌ 2 pyruvate in the cytoplasm. 4-hydroxy-4-methyl-2-oxoglutarate pyruvate-lyase (pyruvate-forming) (EC 4.1.3.17, 4.1.1.3), encoded by YER010C. added after new annotation (PR #142)